One subsystem of AraGEM3 (AsaLap/PlantGEMs), a genome-scale metabolic model of Arabidopsis thaliana: 7 reactions and 6 genes.

1. ubiquitin thiolesterase otubain-like protein, EC 3.4.-.-
   Holo-[carboxylase] => N6-D-Biotinyl-L-lysine + Peptide  (cytosol)
   Genes: AT1G28120 or CSN5B [AT1G71230] or AT5G27430

2. biotin synthase (BioB) (BIO2), EC 2.8.1.6
   Dethiobiotin + Sulfur => Biotin_c  (cytosol)

3. dethiobiotin synthetase, EC 6.3.3.3
   ATP_c + 7,8-Diaminononanoate + CO2_c => ADP_c + Orthophosphate_c + Dethiobiotin  (cytosol)

4. Dethiobiotin:sulfur sulfurtransferase, EC 2.8.1.6
   Dethiobiotin + Sulfur + 2 S-Adenosyl-L-methionine => Biotin_c + 2 L-Methionine + 2 5'-Deoxyadenosine  (cytosol)
   Genes: BIO2 [AT2G43360]

5. aminotransferase class-III family, EC 2.6.1.62
   S-Adenosyl-L-methionine + 8-Amino-7-oxononanoate => S-Adenosyl-4-methylthio-2-oxobutanoate + 7,8-Diaminononanoate  (cytosol)
   Genes: BIO1 [AT5G57590]

6. 6-carboxyhexanoate--CoA ligase, EC 6.2.1.14
   ATP_c + 6-Carboxyhexanoate + CoA_c => AMP_c + Pyrophosphate_c + 6-Carboxyhexanoyl-CoA  (cytosol)

7. 8-amino-7-oxononanoate synthase, EC 2.3.1.47
   6-Carboxyhexanoyl-CoA + L-Alanine_c => 8-Amino-7-oxononanoate + CoA_c + CO2_c  (cytosol)
   Genes: BIOF [AT5G04620]

Subsystem: Biotin metabolism